Chloroalkane and chloroalkene degradation in Streptococcus suis (strain 98HAH33)
Subsystem of Path2Models BMID000000141377, a genome-scale metabolic model of Streptococcus suis (strain 98HAH33). It holds 2 reactions and 3 genes.
The model assigns no subsystems; reactions are grouped by the KEGG pathway of their KEGG reaction, so a group may be only a fragment of its pathway. Arrows are two-way because the pipeline did not curate directions.

1. trans-3-Chloro-2-propene-1-ol:NAD+ oxidoreductase (MNXR15972_i), EC 1.1.1.1
   H(+) + NADH(2-) + trans-3-Chloroallyl aldehyde <=> 3-chloroprop-2-en-1-ol + NAD(+)  (intracellular)
   Genes: SSU98_0274 or SSU98_0275 or SSU98_1402

2. cis-3-chloro-2-propene-1-ol:NAD+ oxidoreductase (MNXR15973_i), EC 1.1.1.1
   H(+) + NADH(2-) + cis-3-Chloroallyl aldehyde <=> cis-3-chloroprop-2-en-1-ol + NAD(+)  (intracellular)
   Genes: SSU98_0274 or SSU98_0275 or SSU98_1402

Genes: SSU98_0274, SSU98_0275, SSU98_1402